Generated by homology with MetaCyc database (JunGeng/Microbiota-D3): oleate biosynthesis IV (anaerobic)
Organism: Coprococcus eutactus ATCC 27759
6 reactions and 2 genes.

- 7Z-hexadec-7-enoyl-ACPs + Malonyl-acyl-carrierprotein- + H+ → 9Z-3-oxo-octadec-9-enoyl-ACPs + Acyl carrier protein + CO2 in the system. (9Z)-3-oxo-octadec-9-enoyl-[acp] synthase (EC 2.3.1.179, 2.3.1.41), encoded by fabF or fabF. PMID 11566998.
- 9Z-3-oxo-octadec-9-enoyl-ACPs + NADPH + H+ → 3R-9Z-3-hydroxy-octadec-9-enoyl-ACPs + NADP+ in the system. (9Z)-3-oxo-octadec-9-enoyl-[acp] reductase (EC 1.1.1.100), encoded by fabG.
- 3Z-dodec-3-enoyl-ACPs + Malonyl-acyl-carrierprotein- + H+ → 5Z-3-oxo-tetradec-5-enoyl-ACPs + Acyl carrier protein + CO2 in the system. (5Z)-3-oxo-tetradec-5-enoyl-[acyl-carrier-protein] synthase (EC 2.3.1.179, 2.3.1.41), encoded by fabF or fabF. PMID 11566998.
- 5Z-3-oxo-tetradec-5-enoyl-ACPs + NADPH + H+ → 3R-5Z-3-hydroxy-tetradec-5-enoyl-ACPs + NADP+ in the system. (5Z)-3-oxo-tetradec-5-enoyl-[acyl-carrier-protein] reductase (EC 1.1.1.100), encoded by fabG.
- 5Z-tetradec-5-enoyl-ACPs + Malonyl-acyl-carrierprotein- + H+ → 7Z-3-oxo-hexadec-7-enoyl-ACPs + Acyl carrier protein + CO2 in the system. (7Z)-3-oxo-hexadec-7-enoyl-[acp] synthase (EC 2.3.1.179, 2.3.1.41), encoded by fabF or fabF. PMID 11566998.
- 7Z-3-oxo-hexadec-7-enoyl-ACPs + NADPH + H+ → 3R-7Z-3-hydroxy-hexadec-7-enoyl-ACPs + NADP+ in the system. (7Z)-3-oxo-hexadec-7-enoyl-[acp] reductase (EC 1.1.1.100), encoded by fabG.

Genes: fabF, fabG